One subsystem of blankName (saracardoso/Metabolic_Models), a genome-scale metabolic model of Homo sapiens: 73 reactions and 92 genes.

reaction | equation | compartment | EC | gene rule | PMID
MAR01644 | 3alpha,7alpha,12alpha-trihydroxy-5beta-cholest-24-enoyl-CoA + H2O → (24R,25R)3alpha,7alpha,12alpha,24-tetrahydroxy-5beta-cholestanoyl-CoA | mitochondria | 4.2.1.107 | ACAA1 and EHHADH and HSD17B4 | 10709654
MAR01651 | (24R,25R)3alpha,7alpha,12alpha,24-tetrahydroxy-5beta-cholestanoyl-CoA + NAD+ ⇌ 3alpha,7alpha,12alpha-trihydroxy-5beta-24-oxocholestanoyl-CoA + H+ + NADH | mitochondria | 1.1.1.35, 1.1.1.211 | HSD17B10 and HADHA and HADH | 10709654
MAR01920 | cholesterol-sulfate + H2O → cholesterol + H+ + sulfate | cytosol | 3.1.6.2 | STS | 1606923, 10049998 Closed in the default model.
MAR01924 | cholesterol + STAR → cholesterol-STAR | cytosol | - | STARD7 or STARD8 or STARD13 or STAR or STARD9 or STARD4 or STARD5 or STARD6 or STARD10 | 15897605 Closed in the default model.
MAR01926 | cholesterol-STAR → cholesterol + STAR | mitochondria | - | - | 16973755 Closed in the default model.
MAR01927 | cholesterol + H+ + NADPH + O2 → 22beta-hydroxycholesterol + H2O + NADP+ | mitochondria | 1.14.13.- | COQ6 or CYP2E1 or CYP4V2 | 9578606, 3024157 Closed in the default model.
MAR01928 | 22beta-hydroxycholesterol + H+ + NADPH + O2 → 20alpha,22beta dihydroxycholesterol + H2O + NADP+ | mitochondria | 1.14.15.16 | CYP11A1 | 3024157, 9578606 Closed in the default model.
MAR01929 | 20alpha,22beta dihydroxycholesterol + H+ + NADPH + O2 → 2 H2O + isocaproic-aldehyde + NADP+ + pregnenolone | mitochondria | 1.14.15.16 | CYP11A1 | 9578606, 3024157 Closed in the default model.
MAR07935 | cholesterol + H+ + NADPH + 2 O2 → 2 H2O + isocaproic-aldehyde + NADP+ + pregnenolone | mitochondria | 1.14.15.6 | CYP11A1 | -
Formation of 21-hydroxypregnenolone | H+ + NADPH + O2 + pregnenolone → 21-hydroxypregnenolone + H2O + NADP+ | cytosol | 1.14.99.10 | CYP21A2 | - Closed in the default model.
Formation of 11-deoxycorticosterone | 21-hydroxypregnenolone + NAD+ → 11-deoxycorticosterone + H+ + NADH | cytosol | 1.1.1.145, 5.3.3.1 | HSD3B1 or HSD3B2 | - Closed in the default model.
MAR01948 | 17alpha-hydroxypregnenolone + H+ + NADPH + O2 → 17alpha,21-dihydroxypregnenolone + H2O + NADP+ | cytosol | 1.14.99.10 | CYP21A2 | - Closed in the default model.
MAR01949 | 17alpha,21-dihydroxypregnenolone + NAD+ → 11-deoxycortisol + H+ + NADH | cytosol | 1.1.1.145, 5.3.3.1 | HSD3B1 or HSD3B2 | - Closed in the default model.
MAR01990 | cortisol + H2O + NADP+ → 21-deoxycortisol + H+ + NADPH + O2 | cytosol | 1.14.99.10 | CYP21A2 | - Closed in the default model.
MAR01991 | 21-deoxycortisol + H2O + NADP+ → 11beta-hydroxyprogesterone + H+ + NADPH + O2 | cytosol | 1.14.99.9 | CYP17A1 | - Closed in the default model.
MAR01992 | 11beta-hydroxyprogesterone + H+ + NADPH + O2 → corticosterone + H2O + NADP+ | cytosol | 1.14.99.10 | CYP21A2 | -
MAR02003 | 3alpha-hydroxy-5alpha-pregnan-20-one + NADP+ ⇌ 5alpha-pregnane-3,20-dione + H+ + NADPH | cytosol | 1.1.1.213 | AKR1C2 or AKR1C1 or AKR1C3 or AKR1C4 | -
MAR02002 | 5alpha-pregnane-3,20-dione + NADP+ ⇌ H+ + NADPH + progesterone | cytosol | 1.3.1.30 | SRD5A3 or SRD5A1 or SRD5A2 | -
MAR01993 | H+ + NADPH + O2 + progesterone → 11beta-hydroxyprogesterone + H2O + NADP+ | cytosol | 1.14.15.4 | CYP11B1 or CYP11B2 | -
MAR02007 | H+ + NADPH + O2 + progesterone → 11-deoxycorticosterone + H2O + NADP+ | cytosol | 1.14.99.10 | CYP21A2 | 3487786, 3038528
MAR07976 | H+ + NADPH + progesterone → 20alpha-hydroxy-4-pregnen-3-one + NADP+ | cytosol | - | AKR1C1 | -
MAR10066 | 20alpha-hydroxy-4-pregnen-3-one + NAD+ → H+ + NADH + progesterone | cytosol | - | AKR1C1 | 11013348, 6935192, 10557352, 8172618
MAR02004 | 5alpha-pregnane-3,20-dione + H+ + NADH ⇌ allopregnanolone + NAD+ | cytosol | 1.1.1.50 | AKR1C4 | 12416991
MAR02005 | allopregnanolone + H+ + NADH + O2 → 21-hydroxyallopregnanolone + H2O + NAD+ | cytosol | 1.14.99.10 | CYP21A2 | 12376740
MAR02009 | 11-deoxycorticosterone + H+ + NADPH + O2 → corticosterone + H2O + NADP+ | mitochondria | 1.14.15.4 | CYP11B1 or CYP11B2 | 2592361, 1741400 Closed in the default model.
MAR02010 | corticosterone + H+ + NADPH + O2 → 18-hydroxycorticosterone + H2O + NADP+ | mitochondria | 1.14.15.5 | CYP11B2 | 2592361, 2256920 Closed in the default model.
MAR02011 | 18-hydroxycorticosterone + H+ + NADPH + O2 → aldosterone + 2 H2O + NADP+ | mitochondria | 1.14.15.5 | CYP11B2 | 2592361, 2256920 Closed in the default model.
MAR04766 | bilirubin + 2 UDP-glucuronate → bilirubin-bisglucuronoside + 2 UDP | endoplasmic reticulum | 2.4.1.17 | UGT2B10 or UGT2A3 or UGT2B28 or UGT3A1 or UGT2B4 or UGT1A6 or UGT3A2 or UGT2B7 or UGT2A1 or UGT2B15 or UGT2B17 or UGT2B11 or UGT1A5 or UGT1A9 or UGT1A1 or UGT1A8 or UGT1A10 or UGT1A3 or UGT1A7 or UGT1A4 | 10575553, 12920162, 16399341 Closed in the default model.
MAR06795 | 2 3,5-diiodo-L-tyrosine + H2O2 → dehydroalanine + 2 H2O + thyroxine | cytosol | 1.11.1.8 | TPO | - Closed in the default model.
MAR06796 | 3,5-diiodo-L-tyrosine + 3-iodo-L-tyrosine + H2O2 → dehydroalanine + 2 H2O + triiodothyronine | cytosol | 1.11.1.8 | TPO | - Closed in the default model.
MAR07930 | NAD+ + pregnenolone → H+ + NADH + progesterone | cytosol | 5.3.3.1 | HSD3B1 or HSD3B2 | - Closed in the default model.
MAR07934 | 11-deoxycorticosterone + H+ + NADPH + 2 O2 → aldosterone + 2 H2O + NADP+ | mitochondria | 1.14.15.5 | CYP11B2 | -
MAR07936 | 17alpha-hydroxypregnenolone + H+ + NADPH + 0.5 O2 → acetaldehyde + dehydroepiandrosterone + H2O + NADP+ | endoplasmic reticulum | 1.14.99.9 | CYP17A1 | - Closed in the default model.
MAR07954 | dehydroepiandrosterone + NAD+ → 4-androstene-3,17-dione + H+ + NADH | endoplasmic reticulum | 5.3.3.1 | HSD3B1 or HSD3B2 | - Closed in the default model.
MAR07940 | 4-androstene-3,17-dione + NADPH + 2 O2 → estrone + formate + 2 H2O + NADP+ | endoplasmic reticulum | - | CYP3A43 or CYP2D6 or CYP3A5 or CYP2C18 or CYP2E1 or CYP2J2 or CYP19A1 or CYP1B1 or CYP2C9 or CYP2C8 or CYP1A1 or CYP1A2 or CYP4B1 or CYP2U1 or CYP3A4 or CYP3A7 or CYP2S1 or CYP4F11 or CYP4Z1 or CYP4F12 or CYP4X1 or CYP4F8 or CYP2B6 or CYP2F1 or CYP2A13 or CYP2A7 or CYP2A6 or CYP3A7-CYP3A51P | - Closed in the default model.
MAR07962 | estrone + UDP-glucuronate → estrone-glucuronide + UDP | endoplasmic reticulum | 2.4.1.17 | UGT1A1 or UGT1A8 or UGT1A10 | - Closed in the default model.
MAR07968 | estrone + H+ + NADH → estradiol-17beta + NAD+ | endoplasmic reticulum | 1.1.1.62, 1.1.1.64 | HSD17B6 or HSD17B2 or HSD17B1 or HSD17B7 or HSD17B12 or HSD17B11 or HSD17B8 | - Closed in the default model.
MAR07648 | estradiol-17beta + UDP-glucuronate → estradiol-17beta 3-glucuronide + UDP | endoplasmic reticulum | 2.4.1.17 | UGT2B10 or UGT2A3 or UGT2B28 or UGT3A1 or UGT2B4 or UGT1A6 or UGT3A2 or UGT2B7 or UGT2A1 or UGT2B15 or UGT2B17 or UGT2B11 or UGT1A5 or UGT1A9 or UGT1A1 or UGT1A8 or UGT1A10 or UGT1A3 or UGT1A7 or UGT1A4 | -
ESTRr | estradiol-17beta + H+ + NADPH + O2 → estriol + H2O + NADP+ | endoplasmic reticulum | - | - | - Closed in the default model.
MAR07984 | estriol + UDP-glucuronate → 16-glucuronide-estriol + UDP | endoplasmic reticulum | 2.4.1.17 | UGT2B28 or UGT2B4 or UGT1A1 or UGT1A8 or UGT1A10 | -
MAR02041 | estrone [endoplasmic reticulum] + H+ [cytosol] + NADPH [endoplasmic reticulum] → estradiol-17beta [endoplasmic reticulum] + NADP+ [endoplasmic reticulum] | several | 1.1.1.62, 1.1.1.64 | HSD17B6 or HSD17B2 or HSD17B1 or HSD17B7 or HSD17B12 or HSD17B11 or HSD17B8 | 19027824 Closed in the default model.
Testicular 17-Beta-Hydroxysteroid Dehydrogenase | estrone + H+ + NADPH → estradiol-17beta + NADP+ | endoplasmic reticulum | 1.1.1.62 | HSD17B7 | 12732193
MAR07955 | 4-androstene-3,17-dione + H+ + NADH → NAD+ + testosterone | endoplasmic reticulum | 1.1.1.239 | HSD17B6 or HSD17B2 or HSD17B8 | - Closed in the default model.
MAR07941 | NADPH + 2 O2 + testosterone → estradiol-17beta + formate + 2 H2O + NADP+ | endoplasmic reticulum | - | CYP3A43 or CYP2D6 or CYP3A5 or CYP2C18 or CYP2E1 or CYP2J2 or CYP19A1 or CYP1B1 or CYP2C9 or CYP2C8 or CYP1A1 or CYP1A2 or CYP4B1 or CYP2U1 or CYP3A4 or CYP3A7 or CYP2S1 or CYP4F11 or CYP4Z1 or CYP4F12 or CYP4X1 or CYP4F8 or CYP2B6 or CYP2F1 or CYP2A13 or CYP2A7 or CYP2A6 or CYP3A7-CYP3A51P | - Closed in the default model.
MAR07957 | H+ + NADPH + O2 + testosterone → 19-hydroxytestosterone + H2O + NADP+ | endoplasmic reticulum | 1.14.14.1 | CYP3A43 or CYP2D6 or CYP3A5 or CYP2C18 or CYP2E1 or CYP2J2 or CYP19A1 or CYP1B1 or CYP2C9 or CYP2C8 or CYP1A1 or CYP1A2 or CYP4B1 or CYP2U1 or CYP3A4 or CYP3A7 or CYP2C19 or CYP2S1 or CYP4F11 or CYP4Z1 or CYP4F12 or CYP4X1 or CYP4F8 or CYP2B6 or CYP2F1 or CYP2A13 or CYP2A7 or CYP2A6 or CYP3A7-CYP3A51P | - Closed in the default model.
MAR07958 | H+ + NADPH + O2 + testosterone → 6beta-hydroxytestosterone + H2O + NADP+ | endoplasmic reticulum | 1.14.14.1 | CYP3A7 or CYP3A7-CYP3A51P | - Closed in the default model.
MAR07959 | testosterone + UDP-glucuronate → testosterone glucuronide + UDP | endoplasmic reticulum | 2.4.1.17 | UGT2B28 or UGT2B7 or UGT2B17 or UGT1A1 or UGT1A8 or UGT1A10 | -
MAR07939 | 17alpha-hydroxypregnenolone + NAD+ → 17alpha-hydroxyprogesterone + H+ + NADH | endoplasmic reticulum | 5.3.3.1 | HSD3B1 or HSD3B2 | - Closed in the default model.
MAR07928 | 17alpha-hydroxyprogesterone + H+ + NADPH + O2 → 11-deoxycortisol + H2O + NADP+ | endoplasmic reticulum | 1.14.99.10 | CYP21A2 | - Closed in the default model.
MAR07938 | 17alpha-hydroxyprogesterone + H+ + NADPH + 0.5 O2 → 4-androstene-3,17-dione + acetaldehyde + H2O + NADP+ | endoplasmic reticulum | 1.14.99.9 | CYP17A1 | -
MAR07942 | cortisone + H+ + NADPH ⇌ cortisol + NADP+ | endoplasmic reticulum | 1.1.1.146 | HSD11B1 | -
MAR07943 | cortisone + H+ + NADH ⇌ cortisol + NAD+ | endoplasmic reticulum | 1.1.1.- | HSD11B2 | -
RE2768R | cortisol + H+ + NADPH → 11beta-hydroxyandrost-4-ene-3,17-dione + acetaldehyde + H2O + NADP+ | endoplasmic reticulum | 2.3.1.65 | CYP17A1 | 10049998
MAR07945 | estrone 3-sulfate + H2O → estrone + H+ + sulfate | endoplasmic reticulum | 3.1.6.2 | STS | - Closed in the default model.
MAR07948 | H2O + pregnenolone sulfate → H+ + pregnenolone + sulfate | endoplasmic reticulum | 3.1.6.2 | STS | - Closed in the default model.
MAR07931 | NAD+ + pregnenolone → H+ + NADH + progesterone | endoplasmic reticulum | 5.3.3.1 | HSD3B1 or HSD3B2 | - Closed in the default model.
MAR07932 | H+ + NADPH + O2 + progesterone → 11-deoxycorticosterone + H2O + NADP+ | endoplasmic reticulum | 1.14.99.10 | CYP21A2 | - Closed in the default model.
MAR07937 | H+ + NADPH + O2 + progesterone → 17alpha-hydroxyprogesterone + H2O + NADP+ | endoplasmic reticulum | 1.14.99.9 | CYP17A1 | - Closed in the default model.
MAR07950 | cholesterol-sulfate + H2O → cholesterol + H+ + sulfate | endoplasmic reticulum | 3.1.6.2 | STS | - Closed in the default model.
MAR07952 | dehydroepiandrosterone sulfate + H2O → dehydroepiandrosterone + H+ + sulfate | endoplasmic reticulum | 3.1.6.2 | STS | - Closed in the default model.
MAR07965 | androsterone + UDP-glucuronate → androsterone-glucuronide + UDP | endoplasmic reticulum | 2.4.1.17 | UGT2B28 or UGT2B7 or UGT2B17 or UGT1A1 or UGT1A8 or UGT1A10 | -
MAR07970 | androsterone + H+ + NADPH + 1.5 O2 → 16alpha-hydroxydehydroepiandrosterone + 2 H2O + NADP+ | endoplasmic reticulum | 1.1.1.270 | HSD17B7 | -
MAR07971 | 16alpha-hydroxydehydroepiandrosterone + H+ + NADH → 5alpha-androstane-3,17-dione + H2O + NAD+ | endoplasmic reticulum | 5.3.3.1 | HSD3B1 or HSD3B2 | - Closed in the default model.
MAR07972 | 16alpha-hydroxydehydroepiandrosterone + H+ + NADPH → 5alpha-androstane-3,17-dione + H2O + NADP+ | endoplasmic reticulum | 5.3.3.1 | HSD3B1 or HSD3B2 | -
MAR07973 | 17alpha-hydroxypregnenolone + NAD+ → 17alpha-hydroxyprogesterone + H+ + NADH | cytosol | 5.3.3.1 | HSD3B1 or HSD3B2 | - Closed in the default model.
MAR01989 | 17alpha-hydroxyprogesterone + H+ + NADPH + O2 → 21-deoxycortisol + H2O + NADP+ | cytosol | 1.14.15.4 | CYP11B1 or CYP11B2 | - Closed in the default model.
MAR07974 | 5-alpha-dihydrotestosterone + PAPS → 5alpha-dihydrotestosterone-sulfate + H+ + PAP | cytosol | 2.8.2.14 | SULT2A1 | - Closed in the default model.
MAR07978 | PAPS + testosterone → H+ + PAP + testosterone sulfate | cytosol | 2.8.2.14 | SULT2A1 | - Closed in the default model.
MAR07980 | etiocholanolone + UDP-glucuronate → etiocholan-3alpha-ol-17-one 3-glucuronide + UDP | endoplasmic reticulum | 2.4.1.17 | UGT1A1 or UGT1A8 or UGT1A10 | -
MAR07987 | 5-alpha-dihydrotestosterone + UDP-glucuronate → 5alpha-dihydrotestosterone-glucuronide + UDP | endoplasmic reticulum | 2.4.1.17 | UGT2B28 or UGT2B4 or UGT1A1 or UGT1A8 or UGT1A10 | -
UDP-Glucuronosyltransferase 1-10 Precursor, Microsomal | bilirubin + UDP-glucuronate ⇌ bilirubin-monoglucuronoside + UDP | endoplasmic reticulum | 2.4.1.17 | UGT1A8 | 7945246
Hydroxylation of Androst-4-Ene-3, 17-Dione | 4-androstene-3,17-dione + H+ + NADPH + O2 → H2O + NADP+ + 19-Hydroxyandrost-4-Ene-3,17-Dione | cytosol | 1.14.14.1 | CYP2D6 | 21962087
ESTR2r | 16alpha-hydroxyestrone + H+ + NADH → estriol + NAD+ | endoplasmic reticulum | 6.2.1.2 | - | - Closed in the default model.

Genes: ACAA1, EHHADH, HSD17B4, HSD17B10, HADHA, HADH, STS, STARD7, STARD8, STARD13, STAR, STARD9, STARD4, STARD5, STARD6, STARD10, COQ6, CYP2E1, CYP4V2, CYP11A1, CYP21A2, HSD3B1, HSD3B2, CYP11B1, CYP11B2, CYP17A1, SRD5A3, SRD5A1, SRD5A2, AKR1C2, AKR1C1, AKR1C3, AKR1C4, UGT2B10, UGT2A3, UGT2B28, UGT3A1, UGT2B4, UGT1A6, UGT3A2, UGT2B7, UGT2A1, UGT2B15, UGT2B17, UGT2B11, UGT1A5, UGT1A9, UGT1A1, UGT1A8, UGT1A10, UGT1A3, UGT1A7, UGT1A4, TPO, CYP3A43, CYP2D6, CYP3A5, CYP2C18, CYP2J2, CYP19A1, CYP1B1, CYP2C9, CYP2C8, CYP1A1, CYP1A2, CYP4B1, CYP2U1, CYP3A4, CYP3A7, CYP2S1, CYP4F11, CYP4Z1, CYP4F12, CYP4X1, CYP4F8, CYP2B6, CYP2F1, CYP2A13, CYP2A7, CYP2A6, CYP3A7-CYP3A51P, HSD11B1, HSD11B2, HSD17B6, HSD17B2, HSD17B8, CYP2C19, HSD17B1, HSD17B7, HSD17B12, HSD17B11, SULT2A1

Subsystem: Steroid metabolism